Glyoxylate and dicarboxylate metabolism in an organism or community that the file does not name
Subsystem of ModelinRefCondition_sqdg161_c (bgoli/cbmpy-dev), a genome-scale metabolic model of an organism or community that the file does not name. It holds 5 reactions.
The model file names no subsystems; reactions are grouped by the subsystem or pathway that their identifiers have in BiGG, VMH, KEGG or MetaCyc, so a group may be only a fragment of its pathway.

reaction | equation | compartment | EC | gene rule | PMID
DDPGA: 2-dehydro-3-deoxy-phosphogluconate aldolase | 4-Hydroxy-2-oxoglutarate ⇌ Pyruvate + Glyoxylate | cytosol | 4.1.3.16, 4.1.3.42 | - | -
SPT_syn: serine-glyoxilate aminotransferase | Glyoxylate + L-Serine ⇌ Glycine + Hydroxypyruvate | cytosol | 2.6.1.45 | - | -
GLXO3r: glyoxylate dehydrogenase | O2 + H2O + Glyoxylate ⇌ H+ + Hydrogen peroxide + Oxalate | cytosol | 1.2.3.5 | - | -
GLYCTO1: Glycolate oxidase | O2 + Glycolate → Hydrogen peroxide + Glyoxylate | cytosol | 1.1.3.15 | - | -
FDH6pp: Formate Dehydrogenase (ferrocytochrome c6) (periplasm) | 2 Ferricytochrome c6 [periplasm] + Formate [cytosol] → H+ [cytosol] + CO2 [cytosol] + 2 Ferrocytochrome c6 [periplasm] | several | - | - | -